L_lactis_NZ9000 (DriesClose/Validation-PaRMMoSaHN): NAD de novo biosynthesis IV (anaerobic)
Organism: an organism or community that the file does not name
3 reactions and 2 genes.

1. ATP:nicotinamide-nucleotide adenylyltransferase, EC 2.7.7.18
   ATP + Nicotinamide ribonucleotide <-> PPi + NAD  (cytosol)
   Genes: KDHFCO_07675

2. ATP:nicotinamide-nucleotide adenylyltransferase, EC 2.7.7.18
   ATP + Nicotinate ribonucleotide <-> PPi + Deamido-NAD  (cytosol)
   Genes: KDHFCO_07675

3. deamido-NAD+:ammonia ligase (AMP-forming), EC 6.3.1.5
   ATP + NH3 + Deamido-NAD -> PPi + 2 H+ + NAD + AMP  (cytosol)
   Genes: KDHFCO_07655